One subsystem of SRR9206461.asm1 (Gibbons-Lab/2021_microbiome_course_data), a genome-scale metabolic model of an organism or community that the file does not name: 51 reactions and 35 genes.
The model file names no subsystems; reactions are grouped by the subsystem or pathway that their identifiers have in BiGG, VMH, KEGG or MetaCyc, so a group may be only a fragment of its pathway.

1. Calcium / sodium antiporter (1:1)
   Calcium [cytosol] + Sodium [periplasm] ⇌ Calcium [periplasm] + Sodium [cytosol]
   Genes: k141_59_58

2. Iron (II) transport via ABC system (periplasm)
   ATP [cytosol] + Fe2+ [periplasm] + H2O [cytosol] → ADP [cytosol] + Fe2+ [cytosol] + H+ [cytosol] + Phosphate [cytosol]
   Genes: k141_40_44 or (k141_37_354 and k141_62_143)

3. Ferroxidase, EC 1.16.3.1
   4 Fe2+ + 4 H+ + O2 → 4 Iron (Fe3+) + 2 H2O  (cytosol)
   Genes: k141_37_119

4. Iron (II) transport in via proton symport (periplasm)
   Fe2+ [periplasm] + H+ [periplasm] → Fe2+ [cytosol] + H+ [cytosol]
   Genes: k141_68_17

5. Iron (+2) transport in via permease (no H+)
   Fe2+ [periplasm] → Fe2+ [cytosol]
   Genes: k141_59_57

6. Iron transport from ferric-dicitrate via ABC system (periplasm)
   ATP [cytosol] + Fe(III)dicitrate [periplasm] + H2O [cytosol] → ADP [cytosol] + 2 Citrate [cytosol] + Iron (Fe3+) [cytosol] + H+ [cytosol] + Phosphate [cytosol]
   Genes: k141_38_194 or (k141_37_354 and k141_37_355)

7. Fe-enterobactin transport via ABC system (periplasm), EC 3.6.3.34
   ATP [cytosol] + Fe-enterobactin [periplasm] + H2O [cytosol] → ADP [cytosol] + Fe-enterobactin [cytosol] + H+ [cytosol] + Phosphate [cytosol]
   Genes: k141_37_354 and k141_37_355

8. Fe-enterobactin reduction (Fe(III)-unloading)
   2 Fe-enterobactin + Reduced FMN → 2 Enterochelin + 2 Fe2+ + FMN C17H19N4O9P + 2 H+  (cytosol)

9. Enterochelin transport (secretion periplasm)
   Enterochelin [periplasm] + H+ [periplasm] → Enterochelin [extracellular space] + H+ [cytosol]

10. Ferroxidase, EC 1.16.3.1
   4 Fe2+ + 4 H+ + O2 → 4 Iron (Fe3+) + 2 H2O  (periplasm)

11. Iron (III) transport via ABC system (periplasm to cytoplasm), EC 3.6.3.30
   ATP [cytosol] + Iron (Fe3+) [periplasm] + H2O [cytosol] → ADP [cytosol] + Iron (Fe3+) [cytosol] + H+ [cytosol] + Phosphate [cytosol]
   Genes: k141_62_46 or (k141_38_194 and k141_62_46)

12. Mercury (Hg+2) ABC transporter (periplasm)
   ATP [cytosol] + H2O [cytosol] + Mercury charged 2 [cytosol] → ADP [cytosol] + H+ [cytosol] + Mercury charged 2 [periplasm] + Phosphate [cytosol]
   Genes: k141_37_198 or k141_37_93

13. Magnesium (+2) transport in via diffusion
   Magnesium [periplasm] → Magnesium [cytosol]
   Genes: k141_38_34

14. Magnesium (Mg+2) ABC transporter (ubtake, periplasm), EC 3.6.3.2
   ATP [cytosol] + H2O [cytosol] + Magnesium [periplasm] → ADP [cytosol] + H+ [cytosol] + Magnesium [cytosol] + Phosphate [cytosol]
   Genes: k141_12_86 or k141_59_214

15. Nitrious oxide transport (diffusion)
   Nitrous oxide [periplasm] ⇌ Nitrous oxide [cytosol]
   Genes: none (spontaneous)

16. Sodium proton antiporter (H:NA is 2) (periplasm)
   2 H+ [periplasm] + Sodium [cytosol] → 2 H+ [cytosol] + Sodium [periplasm]
   Genes: k141_59_180

17. Sodium transport out via proton antiport (cytoplasm to periplasm)
   H+ [periplasm] + Sodium [cytosol] → H+ [cytosol] + Sodium [periplasm]
   Genes: k141_56_19 or k141_59_143

18. Ammonia reversible transport (periplasm)
   Ammonium [periplasm] ⇌ Ammonium [cytosol]
   Genes: none (spontaneous)

19. O2 transport via diffusion (periplasm)
   O2 [periplasm] ⇌ O2 [cytosol]
   Genes: none (spontaneous)

20. Phosphate reversible transport via symport (periplasm)
   H+ [periplasm] + Phosphate [periplasm] → H+ [cytosol] + Phosphate [cytosol]

21. Salmochelin S4 Fe III transport via ABC system periplasm
   ATP [cytosol] + H2O [cytosol] + Salmochelin-S4-Fe-III [periplasm] → ADP [cytosol] + H+ [cytosol] + Phosphate [cytosol] + Salmochelin-S4-Fe-III [cytosol]
   Genes: k141_37_354 and k141_37_355

22. Salmochelin S4 Fe III reduction Fe III unloading
   Flavin adenine dinucleotide reduced + 2 Salmochelin-S4-Fe-III → Flavin adenine dinucleotide oxidized + 2 Fe2+ + 4 H+ + 2 Salmochelin-S4  (cytosol)

23. Salmochelin S4 transport secretion periplasm
   H+ [periplasm] + Salmochelin-S4 [periplasm] → H+ [cytosol] + Salmochelin-S4 [extracellular space]

24. Sulfate transport in via proton symport (periplasm to cytoplasm)
   H+ [periplasm] + Sulfate [periplasm] → H+ [cytosol] + Sulfate [cytosol]
   Genes: k141_56_6

25. Sulfate transport via ABC system (periplasm), EC 3.6.3.25
   ATP [cytosol] + H2O [cytosol] + Sulfate [periplasm] → ADP [cytosol] + H+ [cytosol] + Phosphate [cytosol] + Sulfate [cytosol]
   Genes: k141_35_202 or k141_37_492

26. Thiosulfate transport via ABC system (periplasm), EC 3.6.3.25
   ATP [cytosol] + H2O [cytosol] + Thiosulfate [periplasm] → ADP [cytosol] + H+ [cytosol] + Phosphate [cytosol] + Thiosulfate [cytosol]
   Genes: k141_35_202 or k141_37_492

27. Cadmium (Cd+2) ABC transporter (periplasm), EC 3.6.3.3, 3.6.3.46
   ATP [cytosol] + Cadmium [cytosol] + H2O [cytosol] → ADP [cytosol] + Cadmium [periplasm] + H+ [cytosol] + Phosphate [cytosol]
   Genes: k141_37_198 or k141_37_93

28. Cadmium (+2) transport in via permease (no H+)
   Cadmium [periplasm] → Cadmium [cytosol]
   Genes: k141_59_57

29. Cadmium (Cd+2) transport out via proton antiport (periplasm)
   Cadmium [cytosol] + H+ [periplasm] → Cadmium [periplasm] + H+ [cytosol]
   Genes: k141_37_34

30. Chloride transport out via proton antiport (2:1) (periplasm)
   2 Chloride [cytosol] + H+ [periplasm] → 2 Chloride [periplasm] + H+ [cytosol]
   Genes: k141_67_84

31. Chloride ion transport in via diffusion (periplasm)
   Chloride [periplasm] → Chloride [cytosol]
   Genes: k141_67_84

32. Cobalt (Co+2) ABC transporter (periplasm)
   ATP [cytosol] + Co2+ [cytosol] + H2O [cytosol] → ADP [cytosol] + Co2+ [periplasm] + H+ [cytosol] + Phosphate [cytosol]
   Genes: k141_37_198 or k141_37_93 or k141_67_15

33. Cobalt transport in via permease (no H+)
   Co2+ [periplasm] → Co2+ [cytosol]
   Genes: k141_38_34 or k141_59_57

34. Cobalt (Co+2) transport out via proton antiport (periplasm)
   Co2+ [cytosol] + H+ [periplasm] → Co2+ [periplasm] + H+ [cytosol]
   Genes: k141_37_34

35. Cobalt II transport via ABC system periplasm I
   ATP [cytosol] + Co2+ [periplasm] + H2O [cytosol] → ADP [cytosol] + Co2+ [cytosol] + H+ [cytosol] + Phosphate [cytosol]
   Genes: k141_37_88 or k141_67_15

36. Copper (Cu+2) ABC transporter (periplasm), EC 3.6.3.4
   ATP [cytosol] + Copper [cytosol] + H2O [cytosol] → ADP [cytosol] + Copper [periplasm] + H+ [cytosol] + Phosphate [cytosol]
   Genes: k141_37_198 or k141_37_93

37. Copper transport in via permease (no H+)
   Copper [periplasm] → Copper [cytosol]
   Genes: k141_59_57

38. Potassium ABC transporter (periplasm), EC 3.6.3.10, 3.6.3.12
   ATP [cytosol] + H2O [cytosol] + Potassium [periplasm] → ADP [cytosol] + H+ [cytosol] + Potassium [cytosol] + Phosphate [cytosol]
   Genes: (k141_37_197 and k141_37_198) or (k141_37_197 and k141_37_198 and k141_37_199) or (k141_37_197 and k141_37_198 and k141_37_201)

39. Potassium transport out via proton antiport (periplasm)
   H+ [periplasm] + Potassium [cytosol] → H+ [cytosol] + Potassium [periplasm]
   Genes: k141_37_463 or k141_46_14

40. Potassium transport in via proton symport (periplasm)
   H+ [periplasm] + Potassium [periplasm] → H+ [cytosol] + Potassium [cytosol]
   Genes: k141_12_36 or k141_62_138 or (k141_12_36 and k141_62_138)

41. Manganese (Mn+2) transport out via proton antiport (periplasm)
   H+ [periplasm] + Manganese [cytosol] → H+ [cytosol] + Manganese [periplasm]
   Genes: k141_37_34

42. Manganese transport in via permease (no H+)
   Manganese [periplasm] → Manganese [cytosol]
   Genes: k141_59_57

43. Manganese Mn2 transport via ABC system periplasm, EC 3.6.3.35
   ATP [cytosol] + H2O [cytosol] + Manganese [periplasm] → ADP [cytosol] + H+ [cytosol] + Manganese [cytosol] + Phosphate [cytosol]
   Genes: k141_35_79 or k141_62_203 or (k141_37_354 and k141_62_143) or (k141_62_143 and k141_62_203)

44. Nickle (Ni+2) ABC transporter (periplasm), EC 3.6.3.24
   ATP [cytosol] + H2O [cytosol] + Nickel [cytosol] → ADP [cytosol] + H+ [cytosol] + Nickel [periplasm] + Phosphate [cytosol]
   Genes: k141_37_198 or k141_37_93

45. Nickel (+2) transport in via permease (no H+)
   Nickel [periplasm] → Nickel [cytosol]
   Genes: k141_38_34

46. Nickle (Ni+2) transport out via proton antiport (periplasm)
   H+ [periplasm] + Nickel [cytosol] → H+ [cytosol] + Nickel [periplasm]
   Genes: k141_37_34

47. Nickel transport via ABC system (uptake, periplasm), EC 3.6.3.24
   ATP [cytosol] + H2O [cytosol] + Nickel [periplasm] → ADP [cytosol] + H+ [cytosol] + Nickel [cytosol] + Phosphate [cytosol]
   Genes: k141_62_227 or k141_67_15

48. Zinc (Zn+2) ABC transporter, efflux (periplasm), EC 3.6.3.5
   ATP [cytosol] + H2O [cytosol] + Zinc [cytosol] → ADP [cytosol] + H+ [cytosol] + Phosphate [cytosol] + Zinc [periplasm]
   Genes: k141_37_198 or k141_37_93

49. Zinc transport in via permease (no H+)
   Zinc [periplasm] → Zinc [cytosol]
   Genes: k141_59_57

50. Zinc (Zn+2) transport out via proton antiport (periplasm)
   H+ [periplasm] + Zinc [cytosol] → H+ [cytosol] + Zinc [periplasm]
   Genes: k141_37_34

51. Zinc (Zn+2) transport via ABC system (periplasm), EC 3.6.3.5
   ATP [cytosol] + H2O [cytosol] + Zinc [periplasm] → ADP [cytosol] + H+ [cytosol] + Phosphate [cytosol] + Zinc [cytosol]
   Genes: k141_35_79 or k141_62_203 or (k141_62_143 and k141_62_203)

Subsystem: Inorganic Ion Transport and Metabolism